A KEGG organism pathway
Organism: Marinarcus sediminis PCE-1
The steps and any description are KEGG's general ones. This genome's genes are matched to them by orthology.
Only part of this genome's gene assignments is listed here.

[Reactions]
  L-Glutamate => L-Glutamyl-tRNA(Glu). tRNA(Glu) + L-Glutamate + ATP <=> L-Glutamyl-tRNA(Glu) + Diphosphate + AMP (R05578, EC 6.1.1.17). Catalysed by glutamyl-tRNA synthetase: gltX (ACNI3C_03510).
  L-Glutamyl-tRNA(Glu) => (S)-4-Amino-5-oxopentanoate. L-Glutamyl-tRNA(Glu) + NADPH + H+ <=> (S)-4-Amino-5-oxopentanoate + tRNA(Glu) + NADP+ (R04109, EC 1.2.1.70). Catalysed by glutamyl-tRNA reductase: hemA (ACNI3C_01605).
  GTP => 2,5-Diamino-6-(5-phospho-D-ribosylamino)pyrimidin-4(3H)-one. GTP + 4 H2O <=> Formate + 2,5-Diamino-6-(5-phospho-D-ribosylamino)pyrimidin-4(3H)-one + 2 Orthophosphate (R00425, EC 3.5.4.25). Catalysed by 3,4-dihydroxy 2-butanone 4-phosphate synthase / GTP cyclohydrolase II: ACNI3C_09935.
  D-Ribulose 5-phosphate => L-3,4-Dihydroxybutan-2-one 4-phosphate. D-Ribulose 5-phosphate <=> L-3,4-Dihydroxybutan-2-one 4-phosphate + Formate (R07281, EC 4.1.99.12). Catalysed by 3,4-dihydroxy 2-butanone 4-phosphate synthase / GTP cyclohydrolase II: ACNI3C_09935.
  O-Phospho-4-hydroxy-L-threonine => 2-Amino-3-oxo-4-phosphonooxybutyrate. O-Phospho-4-hydroxy-L-threonine + NAD+ <=> 2-Amino-3-oxo-4-phosphonooxybutyrate + NADH + H+ (R05681, EC 1.1.1.262). Catalysed by 4-hydroxythreonine-4-phosphate dehydrogenase: pdxA (ACNI3C_00150).
  2-Amino-3-oxo-4-phosphonooxybutyrate => 3-Amino-2-oxopropyl phosphate. 2-Amino-3-oxo-4-phosphonooxybutyrate <=> 3-Amino-2-oxopropyl phosphate + CO2 (R07406, EC 1.1.1.262). Catalysed by 4-hydroxythreonine-4-phosphate dehydrogenase: pdxA.
  Orotate + 5-Phospho-alpha-D-ribose 1-diphosphate => Orotidine 5'-phosphate. Orotidine 5'-phosphate + Diphosphate <=> Orotate + 5-Phospho-alpha-D-ribose 1-diphosphate (R01870, EC 2.4.2.10). Catalysed by orotate phosphoribosyltransferase: pyrE (ACNI3C_04690).
  Chorismate => 4-Amino-4-deoxychorismate. Chorismate + L-Glutamine <=> 4-Amino-4-deoxychorismate + L-Glutamate (R01716, EC 2.6.1.85). Catalysed by para-aminobenzoate synthetase component I: ACNI3C_06135.
  Enzyme N6-(dihydrolipoyl)lysine <=> Enzyme N6-(lipoyl)lysine. Enzyme N6-(dihydrolipoyl)lysine + NAD+ <=> Enzyme N6-(lipoyl)lysine + NADH + H+ (R07618, EC 1.8.1.4). Catalysed by dihydrolipoyl dehydrogenase: lpdA (ACNI3C_11070).
  L-Methionine => S-Adenosyl-L-methionine. Orthophosphate + Diphosphate + S-Adenosyl-L-methionine <=> ATP + L-Methionine + H2O (R00177, EC 2.5.1.6). Catalysed by S-adenosylmethionine synthetase: metK (ACNI3C_01335).

[Other genes on the map]
  folK (ACNI3C_01185): 2-amino-4-hydroxy-6-hydroxymethyldihydropteridine diphosphokinase [K00950; EC 2.7.6.3]

Name of this pathway: Biosynthesis of cofactors - Marinarcus sediminis PCE-1
KEGG pathway mseq01240
Class: Pathway map
